# Cysteine and methionine metabolism - Mycobacterium avium subsp. paratuberculosis E93
KEGG pathway mavu00270
Organism: Mycobacterium avium subsp. paratuberculosis E93 (Prokaryotes > Bacteria > Actinomycetota > Mycobacterium)
Derived from the reference map by orthology, which does not show that the pathway is active here.
Class: Metabolism > Amino acid metabolism

Cysteine and methionine are sulfur-containing amino acids. Cysteine is synthesized from serine through different pathways in different organism groups. In bacteria and plants, cysteine is converted from serine (via acetylserine) by transfer of hydrogen sulfide. In animals, methionine-derived homocysteine is used as sulfur source and its condensation product with serine (cystathionine) is converted to cysteine. Cysteine is metabolized to pyruvate in multiple routes. Methionine is an essential amino acid, which animals cannot synthesize. In bacteria and plants, methionine is synthesized from aspartate. S-Adenosylmethionine (SAM), synthesized from methionine and ATP, is a methyl group donor in many important transfer reactions including DNA methylation for regulation of gene expression. SAM may also be used to regenerate methionine in the methionine salvage pathway.

Methionine biosynthesis, aspartate => homoserine => methionine (module M00017, complete in this genome)
(1) L-Aspartate => 4-Phospho-L-aspartate. ATP + L-Aspartate <=> ADP + 4-Phospho-L-aspartate (R00480, EC 2.7.2.4). Catalysed by aspartate kinase: RE97_17715.
(2) 4-Phospho-L-aspartate => L-Aspartate 4-semialdehyde. L-Aspartate 4-semialdehyde + Orthophosphate + NADP+ <=> 4-Phospho-L-aspartate + NADPH + H+ (R02291, EC 1.2.1.11). Catalysed by aspartate-semialdehyde dehydrogenase: RE97_17720.
(3) L-Aspartate 4-semialdehyde <=> L-Homoserine. L-Homoserine + NAD+ <=> L-Aspartate 4-semialdehyde + NADH + H+ (R01773, EC 1.1.1.3). Catalysed by homoserine dehydrogenase: RE97_06695. Alternatively: L-Homoserine + NADP+ <=> L-Aspartate 4-semialdehyde + NADPH + H+ (R01775, EC 1.1.1.3). Catalysed by homoserine dehydrogenase: RE97_06695.
(4) L-Homoserine <=> O-Succinyl-L-homoserine. Succinyl-CoA + L-Homoserine <=> CoA + O-Succinyl-L-homoserine (R01777, EC 2.3.1.46). Catalysed by homoserine O-acetyltransferase/O-succinyltransferase: RE97_01530.
(5) O-Succinyl-L-homoserine => L-Cystathionine. O-Succinyl-L-homoserine + L-Cysteine <=> L-Cystathionine + Succinate (R03260, EC 2.5.1.48). Catalysed by cystathionine gamma-synthase: RE97_14055.
(6) From the product of step 3: L-Homoserine => O-Phospho-L-homoserine. ATP + L-Homoserine <=> ADP + O-Phospho-L-homoserine (R01771, EC 2.7.1.39). Catalysed by homoserine kinase: RE97_06705.
(7) O-Phospho-L-homoserine => L-Cystathionine. Reaction R13363. No gene is listed for this step.
(8) L-Cystathionine => L-Homocysteine. L-Cystathionine + H2O <=> L-Homocysteine + Ammonia + Pyruvate (R01286, EC 4.4.1.13). Catalysed by cysteine-S-conjugate beta-lyase: RE97_08850.
(9) L-Homocysteine => L-Methionine. 5-Methyltetrahydrofolate + L-Homocysteine <=> Tetrahydrofolate + L-Methionine (R00946, EC 2.1.1.13). Catalysed by 5-methyltetrahydrofolate--homocysteine methyltransferase: RE97_09835. Alternatively: 5-Methyltetrahydropteroyltri-L-glutamate + L-Homocysteine <=> Tetrahydropteroyltri-L-glutamate + L-Methionine (R04405, EC 2.1.1.14). Catalysed by 5-methyltetrahydropteroyltriglutamate--homocysteine methyltransferase: RE97_05740.

Cysteine biosynthesis, serine => cysteine (module M00021, complete in this genome)
(1) L-Serine <=> O-Acetyl-L-serine. L-Serine + Acetyl-CoA <=> O-Acetyl-L-serine + CoA (R00586, EC 2.3.1.30). Catalysed by serine O-acetyltransferase: RE97_08490.
(2) O-Acetyl-L-serine + Hydrogen sulfide => L-Cysteine. O-Acetyl-L-serine + Hydrogen sulfide <=> L-Cysteine + Acetate (R00897, EC 2.5.1.47). Catalysed by cysteine synthase: RE97_17305, RE97_08495.

Cysteine biosynthesis, homocysteine + serine => cysteine (module M00338, complete in this genome)
(1) L-Serine + L-Homocysteine => L-Cystathionine. L-Serine + L-Homocysteine <=> L-Cystathionine + H2O (R01290, EC 4.2.1.22). Catalysed by cystathionine beta-synthase: RE97_14065.
(2) L-Cystathionine <=> L-Cysteine. L-Cystathionine + H2O <=> L-Cysteine + Ammonia + 2-Oxobutanoate (R01001, EC 4.4.1.1). Catalysed by cystathionine gamma-lyase: RE97_03655.

Methionine degradation (module M00035, partly present)
(1) L-Methionine => S-Adenosyl-L-methionine. Orthophosphate + Diphosphate + S-Adenosyl-L-methionine <=> ATP + L-Methionine + H2O (R00177, EC 2.5.1.6). Catalysed by S-adenosylmethionine synthetase: RE97_13550.
(2) S-Adenosyl-L-methionine => S-Adenosyl-L-homocysteine. Reaction R04858. No gene is listed for this step.
(3) S-Adenosyl-L-homocysteine => L-Homocysteine. S-Adenosyl-L-homocysteine + H2O <=> Adenosine + L-Homocysteine (R00192, EC 3.13.2.1). Catalysed by adenosylhomocysteinase: RE97_02025.
(4) L-Serine + L-Homocysteine => L-Cystathionine. Reaction R01290 (RE97_14065), as in step 1 of module M00338.

Further reactions
S-Adenosylmethioninamine => 5'-Methylthioadenosine. S-Adenosylmethioninamine + Putrescine <=> 5'-Methylthioadenosine + Spermidine (R01920, EC 2.5.1.16). Catalysed by spermidine synthase: RE97_14030.
5'-Methylthioadenosine => S-Methyl-5-thio-D-ribose 1-phosphate. 5'-Methylthioadenosine + Orthophosphate <=> Adenine + S-Methyl-5-thio-D-ribose 1-phosphate (R01402, EC 2.4.2.28). Catalysed by 5'-methylthioadenosine phosphorylase: RE97_20655; purine-nucleoside/S-methyl-5'-thioadenosine phosphorylase / adenosine deaminase: RE97_09660.
L-Homocysteine => L-Methionine. S-Methyl-L-methionine + L-Homocysteine <=> 2 L-Methionine (R11063, EC 2.1.1.10). Catalysed by homocysteine S-methyltransferase: RE97_07700.
L-Homoserine => O-Acetyl-L-homoserine. Acetyl-CoA + L-Homoserine <=> CoA + O-Acetyl-L-homoserine (R01776, EC 2.3.1.31). Catalysed by homoserine O-acetyltransferase/O-succinyltransferase: RE97_01530.
O-Acetyl-L-homoserine => L-Homocysteine. O-Acetyl-L-homoserine + Thiosulfate + Thioredoxin + H+ <=> L-Homocysteine + Sulfite + Thioredoxin disulfide + Acetate (R02026). Catalysed by cystathionine gamma-synthase: RE97_14055.
O-Acetyl-L-homoserine => L-Cystathionine. O-Acetyl-L-homoserine + L-Cysteine <=> L-Cystathionine + Acetate (R03217, EC 2.5.1.48). Catalysed by cystathionine gamma-synthase: RE97_14055.
O-Succinyl-L-homoserine => 2-Oxobutanoate. O-Succinyl-L-homoserine + H2O <=> 2-Oxobutanoate + Succinate + Ammonia (R00999, EC 2.5.1.48). Catalysed by cystathionine gamma-synthase: RE97_14055.
2-Oxobutanoate <=> (S)-2-Aminobutanoate. (S)-2-Aminobutanoate + 2-Oxoglutarate <=> 2-Oxobutanoate + L-Glutamate (R10991, EC 2.6.1.42). Catalysed by branched-chain amino acid aminotransferase: RE97_09385.
(S)-2-Aminobutanoate => gamma-L-Glutamyl-L-2-aminobutyrate. ATP + L-Glutamate + (S)-2-Aminobutanoate <=> ADP + Orthophosphate + gamma-L-Glutamyl-L-2-aminobutyrate (R10993, EC 6.3.2.2). Catalysed by glutamate---cysteine ligase: RE97_17745.
O-Succinyl-L-homoserine => L-Homocysteine. O-Succinyl-L-homoserine + Hydrogen sulfide <=> L-Homocysteine + Succinate (R01288, EC 2.5.1.48, 2.5.1.-). Catalysed by cystathionine gamma-synthase: RE97_14055; O-succinylhomoserine sulfhydrylase: RE97_19860.
L-Cysteine <=> Pyruvate. L-Cysteine + H2O <=> Hydrogen sulfide + Pyruvate + Ammonia (R00782, EC 4.4.1.1, 4.4.1.13). Catalysed by cystathionine gamma-lyase: RE97_03655; cysteine-S-conjugate beta-lyase: RE97_08850.
Mercaptopyruvate => Pyruvate. Mercaptopyruvate + Thioredoxin <=> Hydrogen sulfide + Pyruvate + Thioredoxin disulfide (R03105, EC 2.8.1.2). Catalysed by thiosulfate/3-mercaptopyruvate sulfurtransferase: RE97_08895, RE97_16010, RE97_01820.
L-Cystine => Thiocysteine. L-Cystine + H2O <=> Pyruvate + Ammonia + Thiocysteine (R02408, EC 4.4.1.1, 4.4.1.13). Catalysed by cystathionine gamma-lyase: RE97_03655; cysteine-S-conjugate beta-lyase: RE97_08850.
O-Phospho-L-serine <=> 3-Phosphonooxypyruvate. O-Phospho-L-serine + 2-Oxoglutarate <=> 3-Phosphonooxypyruvate + L-Glutamate (R04173, EC 2.6.1.52). Catalysed by phosphoserine aminotransferase: RE97_15085.
3-Phosphonooxypyruvate <=> 3-Phospho-D-glycerate. 3-Phospho-D-glycerate + NAD+ <=> 3-Phosphonooxypyruvate + NADH + H+ (R01513, EC 1.1.1.95). Catalysed by D-3-phosphoglycerate dehydrogenase / 2-oxoglutarate reductase: RE97_21505, RE97_03755.
O-Phospho-L-serine => L-Cysteine. O-Phospho-L-serine + Hydrogen sulfide <=> L-Cysteine + Orthophosphate (R07274, EC 2.5.1.47). Catalysed by cysteine synthase: RE97_17305, RE97_08495.
(2R)-3-Sulfolactate <=> 3-Sulfopyruvate. (2R)-3-Sulfolactate + NAD+ <=> 3-Sulfopyruvate + NADH + H+ (R07136, EC 1.1.1.37). Catalysed by malate dehydrogenase: RE97_06330.

Compounds on the reference map, across all species
S-Adenosyl-L-methionine; S-Adenosyl-L-homocysteine; Pyruvate; L-Alanine; L-Aspartate; Glutathione; Sulfate; L-Serine; L-Methionine; Sulfite; L-Cysteine; 2-Oxobutanoate; L-Homocysteine; 5'-Methylthioadenosine; 3-Phospho-D-glycerate; L-Homoserine; Hydrogen sulfide; Methanethiol; L-Aspartate 4-semialdehyde; L-Cystine; L-Cysteate; 3-Sulfino-L-alanine; D-Cysteine; Mercaptopyruvate; O-Acetyl-L-serine; O-Phospho-L-serine; O-Acetyl-L-homoserine; O-Phospho-L-homoserine; O-Succinyl-L-homoserine; S-Adenosylmethioninamine; 4-Methylthio-2-oxobutanoic acid; 1-Aminocyclopropane-1-carboxylate; L-Homocystine; Thiocysteine; Dehydroalanine; L-Cystathionine; (S)-2-Aminobutanoate; L-Methionine S-oxide; 4-Phospho-L-aspartate; 5-Methylthio-D-ribose; N-Formylmethionine; 3-Phosphonooxypyruvate; S-Inosyl-L-homocysteine; S-Ribosyl-L-homocysteine; S-Methyl-5-thio-D-ribose 1-phosphate; S-Methyl-5-thio-D-ribulose 1-phosphate; Nicotianamine; Aminoacyl-L-methionine; S-Glutathionyl-L-cysteine; 3-Sulfinylpyruvate; 3-Sulfopyruvate; 3-Mercaptolactate; S-Sulfo-L-cysteine; Ethylene; 3-(Methylthio)propanoate; Sulfur dioxide; 1-Deoxy-D-xylulose 5-phosphate; HSO3-; (S)-3-Sulfolactate; (2R)-3-Sulfolactate; 1,2-Dihydroxy-5-(methylthio)pent-1-en-3-one; 2,3-Diketo-5-methylthiopentyl-1-phosphate; 2-Hydroxy-3-keto-5-methylthiopentenyl-1-phosphate; N-Acyl-L-homoserine lactone; 5'-S-Methyl-5'-thioinosine; gamma-L-Glutamyl-L-2-aminobutyrate; Ophthalmate; S-Methyl-1-thio-D-xylulose 5-phosphate

Modules complete in this genome
Cysteine biosynthesis, serine => cysteine (M00021)
Cysteine biosynthesis, homocysteine + serine => cysteine (M00338)
Methionine biosynthesis, aspartate => homoserine => methionine (M00017)

Related pathways
Glycolysis / Gluconeogenesis; Alanine, aspartate and glutamate metabolism; Glycine, serine and threonine metabolism; Valine, leucine and isoleucine biosynthesis; Taurine and hypotaurine metabolism; Glutathione metabolism; Pyruvate metabolism; Propanoate metabolism; Pantothenate and CoA biosynthesis; Terpenoid backbone biosynthesis; Sulfur metabolism
